Pathway: Tyrosine metabolism - Paraburkholderia phytofirmans OLGA172
KEGG pathway buz00350
Organism: Paraburkholderia phytofirmans OLGA172 (Prokaryotes > Bacteria > Betaproteobacteria > Paraburkholderia)
The steps and any description are KEGG's general ones. This genome's genes are matched to them by orthology.
Class: Metabolism > Amino acid metabolism

Tyrosine degradation, tyrosine => homogentisate (module M00044, complete in this genome):
1. L-Tyrosine <=> 3-(4-Hydroxyphenyl)pyruvate. L-Tyrosine + 2-Oxoglutarate <=> 3-(4-Hydroxyphenyl)pyruvate + L-Glutamate (R00734, EC 2.6.1.57, 2.6.1.9). Catalysed by histidinol-phosphate aminotransferase: AYM40_15150, AYM40_01645, AYM40_18585; aromatic-amino-acid transaminase: AYM40_05460, AYM40_27240.
2. 3-(4-Hydroxyphenyl)pyruvate => Homogentisate. 3-(4-Hydroxyphenyl)pyruvate + Oxygen <=> Homogentisate + CO2 (R02521, EC 1.13.11.27). Catalysed by 4-hydroxyphenylpyruvate dioxygenase: AYM40_19115, AYM40_33680.
3. Homogentisate => 4-Maleylacetoacetate. Homogentisate + Oxygen <=> 4-Maleylacetoacetate (R02519, EC 1.13.11.5). Catalysed by homogentisate 1,2-dioxygenase: AYM40_02690, AYM40_11890, AYM40_12010.
4. 4-Maleylacetoacetate <=> 4-Fumarylacetoacetate (R03181, EC 5.2.1.2). Catalysed by maleylacetoacetate isomerase: AYM40_33130, AYM40_11945, AYM40_33105, AYM40_01595.
5. 4-Fumarylacetoacetate => Acetoacetate + Fumarate. Acetoacetate + Fumarate <=> 4-Fumarylacetoacetate + H2O (R01364, EC 3.7.1.2). Catalysed by fumarylacetoacetase: AYM40_26185, AYM40_27705, AYM40_02695; fumarylacetoacetate (FAA) hydrolase: AYM40_01115.

Homoprotocatechuate degradation, homoprotocatechuate => 2-oxohept-3-enedioate (module M00533, complete in this genome):
1. 3,4-Dihydroxyphenylacetate <=> 2-Hydroxy-5-carboxymethylmuconate semialdehyde. 3,4-Dihydroxyphenylacetate + Oxygen <=> 2-Hydroxy-5-carboxymethylmuconate semialdehyde (R03303, EC 1.13.11.15). Catalysed by 3,4-dihydroxyphenylacetate 2,3-dioxygenase: AYM40_23780.
2. 2-Hydroxy-5-carboxymethylmuconate semialdehyde <=> 5-Carboxymethyl-2-hydroxymuconate. 2-Hydroxy-5-carboxymethylmuconate semialdehyde + NAD+ + H2O <=> 5-Carboxymethyl-2-hydroxymuconate + NADH + H+ (R04418, EC 1.2.1.60). Catalysed by 5-carboxymethyl-2-hydroxymuconic-semialdehyde dehydrogenase: AYM40_23785.
3. 5-Carboxymethyl-2-hydroxymuconate <=> 5-Carboxy-2-oxohept-3-enedioate (R04379, EC 5.3.3.10). Catalysed by 5-carboxymethyl-2-hydroxymuconate isomerase: AYM40_23775.
4. 5-Carboxy-2-oxohept-3-enedioate => 2-Hydroxyhepta-2,4-dienedioate. 5-Carboxy-2-oxohept-3-enedioate <=> 2-Hydroxyhepta-2,4-dienedioate + CO2 (R04380, EC 4.1.1.68). Catalysed by 5-oxopent-3-ene-1,2,5-tricarboxylate decarboxylase / 2-hydroxyhepta-2,4-diene-1,7-dioate isomerase: AYM40_23790, AYM40_23795.
5. 2-Hydroxyhepta-2,4-dienedioate <=> 2-Oxohept-3-enedioate. 2-Oxohept-3-enedioate <=> 2-Hydroxyhepta-2,4-dienedioate (R04134, EC 5.3.3.-). Catalysed by 5-oxopent-3-ene-1,2,5-tricarboxylate decarboxylase / 2-hydroxyhepta-2,4-diene-1,7-dioate isomerase: AYM40_23790, AYM40_23795.

Further reactions:
* Tyramine => 4-Hydroxyphenylacetaldehyde. Tyramine + H2O + Oxygen <=> 4-Hydroxyphenylacetaldehyde + Ammonia + Hydrogen peroxide (R02382, EC 1.4.3.4). Catalysed by monoamine oxidase: AYM40_27115.
* 2,5-Dihydroxybenzoate => Maleylpyruvate. 2,5-Dihydroxybenzoate + Oxygen <=> Maleylpyruvate (R02656, EC 1.13.11.4). Catalysed by gentisate 1,2-dioxygenase: AYM40_11955, AYM40_21425, AYM40_21515, AYM40_33055, AYM40_33080, AYM40_33140.
* 3-Fumarylpyruvate => Pyruvate + Fumarate. 3-Fumarylpyruvate + H2O <=> Fumarate + Pyruvate (R01085, EC 3.7.1.20). Catalysed by fumarylpyruvate hydrolase: AYM40_01590, AYM40_11950, AYM40_21520, AYM40_33050, AYM40_33110, AYM40_33135.
* 2-Hydroxyhepta-2,4-dienedioate => 2,4-Dihydroxyhept-2-enedioate. 2-Hydroxyhepta-2,4-dienedioate + H2O <=> 2,4-Dihydroxyhept-2-enedioate (R06897, EC 4.2.1.-). Catalysed by 2-oxo-hept-3-ene-1,7-dioate hydratase: AYM40_23770.
* Succinate semialdehyde => Succinate. Succinate semialdehyde + NAD+ + H2O <=> Succinate + NADH + H+ (R00713, EC 1.2.1.16). Catalysed by succinate-semialdehyde dehydrogenase / glutarate-semialdehyde dehydrogenase: AYM40_09200, AYM40_25015, AYM40_32375, gabD (AYM40_31160), gabD (AYM40_21355), gabD (AYM40_21725), AYM40_33630.
* Succinate semialdehyde => Succinate. Succinate semialdehyde + NADP+ + H2O <=> Succinate + NADPH + H+ (R00714, EC 1.2.1.16, 1.2.1.79). Catalysed by succinate-semialdehyde dehydrogenase / glutarate-semialdehyde dehydrogenase: AYM40_09200, AYM40_25015, AYM40_32375, gabD, AYM40_33630.
* 2-Oxohept-3-enedioate => 2,4-Dihydroxyhept-2-enedioate. 2-Oxohept-3-enedioate + H2O <=> 2,4-Dihydroxyhept-2-enedioate (R04132, EC 4.2.1.-). Catalysed by 2-oxo-hept-3-ene-1,7-dioate hydratase: AYM40_23770.
* Dopamine => 3,4-Dihydroxyphenylacetaldehyde. Dopamine + H2O + Oxygen <=> 3,4-Dihydroxyphenylacetaldehyde + Ammonia + Hydrogen peroxide (R04300, EC 1.4.3.4). Catalysed by monoamine oxidase: AYM40_27115.
* 3-Methoxytyramine => 3-Methoxy-4-hydroxyphenylacetaldehyde. 3-Methoxytyramine + H2O + Oxygen <=> 3-Methoxy-4-hydroxyphenylacetaldehyde + Hydrogen peroxide + Ammonia (R04890, EC 1.4.3.4). Catalysed by monoamine oxidase: AYM40_27115.
* L-Noradrenaline => 3,4-Dihydroxymandelaldehyde. L-Noradrenaline + H2O + Oxygen <=> 3,4-Dihydroxymandelaldehyde + Ammonia + Hydrogen peroxide (R02532, EC 1.4.3.4). Catalysed by monoamine oxidase: AYM40_27115.
* L-Normetanephrine => 3-Methoxy-4-hydroxyphenylglycolaldehyde. L-Normetanephrine + H2O + Oxygen <=> 3-Methoxy-4-hydroxyphenylglycolaldehyde + Ammonia + Hydrogen peroxide (R04893, EC 1.4.3.4). Catalysed by monoamine oxidase: AYM40_27115.
* L-Adrenaline => 3,4-Dihydroxymandelaldehyde. L-Adrenaline + H2O + Oxygen <=> 3,4-Dihydroxymandelaldehyde + Methylamine + Hydrogen peroxide (R02919, EC 1.4.3.4). Catalysed by monoamine oxidase: AYM40_27115.
* L-Metanephrine => 3-Methoxy-4-hydroxyphenylglycolaldehyde. L-Metanephrine + H2O + Oxygen <=> 3-Methoxy-4-hydroxyphenylglycolaldehyde + Hydrogen peroxide + Methylamine (R04894, EC 1.4.3.4). Catalysed by monoamine oxidase: AYM40_27115.
* 3,4-Dihydroxyphenylethyleneglycol <=> 3,4-Dihydroxymandelaldehyde. 3,4-Dihydroxyphenylethyleneglycol + NAD+ <=> 3,4-Dihydroxymandelaldehyde + NADH + H+ (R04880, EC 1.1.1.1). Catalysed by S-(hydroxymethyl)glutathione dehydrogenase / alcohol dehydrogenase: AYM40_16925; alcohol dehydrogenase, propanol-preferring: AYM40_36385.

Modules complete in this genome:
* Tyrosine degradation, tyrosine => homogentisate (M00044)
* Homoprotocatechuate degradation, homoprotocatechuate => 2-oxohept-3-enedioate (M00533)
